Fatty acid elongation in Escherichia coli O104:H4 (strain 2011C-3493)
Subsystem of Path2Models BMID000000142093, a genome-scale metabolic model of Escherichia coli O104:H4 (strain 2011C-3493). It holds 25 reactions and 10 genes.
The model assigns no subsystems; reactions are grouped by the KEGG pathway of their KEGG reaction, so a group may be only a fragment of its pathway. Arrows are two-way because the pipeline did not curate directions.

1. butanoyl-CoA:acetyl-CoA C-butanoyltransferase, EC 2.3.1.155, 2.3.1.16, 2.3.1.9
   CoA + 3-oxohexanoyl-CoA ⇌ acetyl-CoA(4-) + butanoyl-CoA  (intracellular)
   Genes: O3K_05290 or O3K_07785

2. Hexanoyl-CoA:acetyl-CoA C-acyltransferase, EC 2.3.1.155, 2.3.1.16, 2.3.1.9
   CoA + 3-oxooctanoyl-CoA ⇌ acetyl-CoA(4-) + hexanoyl-CoA  (intracellular)
   Genes: O3K_07785

3. Octanoyl-CoA:acetyl-CoA C-acyltransferase, EC 2.3.1.155, 2.3.1.16, 2.3.1.9
   CoA + 3-oxodecanoyl-CoA ⇌ acetyl-CoA(4-) + octanoyl-CoA(4-)  (intracellular)
   Genes: O3K_07785

4. Decanoyl-CoA:acetyl-CoA C-acyltransferase, EC 2.3.1.155, 2.3.1.16, 2.3.1.9
   CoA + 3-oxolauroyl-CoA ⇌ acetyl-CoA(4-) + decanoyl-CoA  (intracellular)
   Genes: O3K_07785

5. Lauroyl-CoA:acetyl-CoA C-acyltransferase, EC 2.3.1.155, 2.3.1.16, 2.3.1.9
   CoA + 3-oxotetradecanoyl-CoA ⇌ acetyl-CoA(4-) + lauroyl-CoA(4-)  (intracellular)
   Genes: O3K_07785

6. myristoyl-CoA:acetylCoA C-myristoyltransferase, EC 2.3.1.155, 2.3.1.16, 2.3.1.9
   CoA + 3-oxopalmitoyl-CoA(4-) ⇌ acetyl-CoA(4-) + myristoyl-CoA(4-)  (intracellular)
   Genes: O3K_07785

7. trans-Tetradec-2-enoyl-CoA reductase, EC 1.3.1.38, 1.3.1.8
   H(+) + NADPH + trans-tetradec-2-enoyl-CoA ⇌ myristoyl-CoA(4-) + NADP(+)  (intracellular)
   Genes: O3K_20355

8. hexadecanoyl-CoA:NADP+ trans-2-oxidoreductase, EC 1.3.1.38, 1.3.1.8
   H(+) + (E)-hexadec-2-enoyl-CoA + NADPH ⇌ NADP(+) + palmitoyl-CoA  (intracellular)
   Genes: O3K_20355

9. trans-Dodec-2-enoyl-CoA reductase, EC 1.3.1.38, 1.3.1.8
   H(+) + NADPH + trans-dodec-2-enoyl-CoA(4-) ⇌ lauroyl-CoA(4-) + NADP(+)  (intracellular)
   Genes: O3K_20355

10. trans-Dec-2-enoyl-CoA reductase, EC 1.3.1.38, 1.3.1.8
   H(+) + trans-dec-2-enoyl-CoA + NADPH ⇌ decanoyl-CoA + NADP(+)  (intracellular)
   Genes: O3K_20355

11. trans-Oct-2-enoyl-CoA reductase, EC 1.3.1.38, 1.3.1.8
   H(+) + NADPH + trans-oct-2-enoyl-CoA ⇌ octanoyl-CoA(4-) + NADP(+)  (intracellular)
   Genes: O3K_20355

12. trans-Hex-2-enoyl-CoA reductase, EC 1.3.1.38, 1.3.1.8
   H(+) + NADPH + trans-hex-2-enoyl-CoA ⇌ NADP(+) + hexanoyl-CoA  (intracellular)
   Genes: O3K_20355

13. Palmitoyl-CoA hydrolase, EC 3.1.2.2, 3.1.2.22
   H2O + palmitoyl-CoA ⇌ H(+) + palmitate + CoA  (intracellular)
   Genes: O3K_14380 or O3K_19230 or O3K_19020 or O3K_10925

14. (S)-hydroxyhexanoyl-CoA:NAD+ oxidoreductase, EC 1.1.1.211, 1.1.1.35
   H(+) + NADH(2-) + 3-oxohexanoyl-CoA ⇌ (S)-3-hydroxyhexanoyl-CoA + NAD(+)  (intracellular)
   Genes: O3K_07790 or O3K_24635

15. (S)-Hydroxyhexanoyl-CoA hydro-lyase, EC 4.2.1.-, 4.2.1.17, 4.2.1.74
   H2O + trans-hex-2-enoyl-CoA ⇌ (S)-3-hydroxyhexanoyl-CoA  (intracellular)
   Genes: O3K_07790 or O3K_13505 or O3K_24635

16. (S)-hydroxyoctanoyl-CoA:NAD+ oxidoreductase, EC 1.1.1.211, 1.1.1.35
   H(+) + NADH(2-) + 3-oxooctanoyl-CoA ⇌ (S)-3-hydroxyoctanoyl-CoA + NAD(+)  (intracellular)
   Genes: O3K_07790 or O3K_24635

17. (S)-Hydroxyoctanoyl-CoA hydro-lyase, EC 4.2.1.17, 4.2.1.74
   H2O + trans-oct-2-enoyl-CoA ⇌ (S)-3-hydroxyoctanoyl-CoA  (intracellular)
   Genes: O3K_07790 or O3K_13505 or O3K_24635

18. (S)-hydroxydecanoyl-CoA:NAD+ oxidoreductase, EC 1.1.1.211, 1.1.1.35
   H(+) + NADH(2-) + 3-oxodecanoyl-CoA ⇌ (S)-3-hydroxydecanoyl-CoA + NAD(+)  (intracellular)
   Genes: O3K_07790 or O3K_24635

19. (S)-Hydroxydecanoyl-CoA hydro-lyase, EC 4.2.1.17, 4.2.1.74
   H2O + trans-dec-2-enoyl-CoA ⇌ (S)-3-hydroxydecanoyl-CoA  (intracellular)
   Genes: O3K_07790 or O3K_13505 or O3K_24635

20. (S)-3-hydroxydodecanoyl-CoA:NAD+ oxidoreductase, EC 1.1.1.211, 1.1.1.35
   H(+) + NADH(2-) + 3-oxolauroyl-CoA ⇌ (S)-3-hydroxylauroyl-CoA + NAD(+)  (intracellular)
   Genes: O3K_07790 or O3K_24635

21. (S)-3-Hydroxydodecanoyl-CoA hydro-lyase, EC 4.2.1.17, 4.2.1.74
   H2O + trans-dodec-2-enoyl-CoA(4-) ⇌ (S)-3-hydroxylauroyl-CoA  (intracellular)
   Genes: O3K_07790 or O3K_13505 or O3K_24635

22. (S)-3-Hydroxytetradecanoyl-CoA:NAD+ oxidoreductase, EC 1.1.1.211, 1.1.1.35
   H(+) + NADH(2-) + 3-oxotetradecanoyl-CoA ⇌ (S)-3-hydroxytetradecanoyl-CoA + NAD(+)  (intracellular)
   Genes: O3K_07790 or O3K_24635

23. (S)-3-Hydroxytetradecanoyl-CoA hydro-lyase, EC 4.2.1.17, 4.2.1.74
   H2O + trans-tetradec-2-enoyl-CoA ⇌ (S)-3-hydroxytetradecanoyl-CoA  (intracellular)
   Genes: O3K_07790 or O3K_13505 or O3K_24635

24. (S)-3-Hydroxyhexadecanoyl-CoA:NAD+ oxidoreductase, EC 1.1.1.211, 1.1.1.35
   H(+) + NADH(2-) + 3-oxopalmitoyl-CoA(4-) ⇌ NAD(+) + (S)-3-hydroxypalmitoyl-CoA  (intracellular)
   Genes: O3K_07790 or O3K_24635

25. (S)-3-Hydroxyhexadecanoyl-CoA hydro-lyase, EC 4.2.1.17, 4.2.1.74
   H2O + (E)-hexadec-2-enoyl-CoA ⇌ (S)-3-hydroxypalmitoyl-CoA  (intracellular)
   Genes: O3K_07790 or O3K_13505 or O3K_24635

Genes: O3K_05290, O3K_07785, O3K_07790, O3K_24635, O3K_13505, O3K_14380, O3K_19230, O3K_19020, O3K_10925, O3K_20355